One subsystem of Oleispira_sp_MAG_04_testmultiplegenomes (TheMEMOLab/SalmonMicrobialGenomeAtlas_SMGA), a genome-scale metabolic model of an organism or community that the file does not name: 14 reactions and 10 genes.
The model file names no subsystems; reactions are grouped by the subsystem or pathway that their identifiers have in BiGG, VMH, KEGG or MetaCyc, so a group may be only a fragment of its pathway.

1. L tyrosine 2 oxoglutarate aminotransferase, EC 2.6.1.1, 2.6.1.5, 2.6.1.57
   2-Oxoglutarate + L-Tyrosine <-> L-Glutamate + 3-(4-Hydroxyphenyl)pyruvate  (cytosol)
   Genes: (Oleispira_sp._MAG_04__testmultiplegenomes.RAST.CDS.3677 or Oleispira_sp._MAG_04__testmultiplegenomes.RAST.CDS.917) or (Oleispira_sp._MAG_04__testmultiplegenomes.RAST.CDS.647 and Oleispira_sp._MAG_04__testmultiplegenomes.RAST.CDS.2234)

2. chorismate pyruvate lyase 4 hydroxybenzoate forming, EC 4.1.3.40
   Chorismate -> Pyruvate + 4-Hydroxybenzoate  (cytosol)
   Genes: Oleispira_sp._MAG_04__testmultiplegenomes.RAST.CDS.3222

3. all trans octaprenyl diphosphate 4 hydroxybenzoate 3 octaprenyltransferase, EC 2.5.1.-, 2.5.1.39
   4-Hydroxybenzoate + All-trans-Octaprenyl diphosphate -> H+ + Diphosphate + 3-Octaprenyl-4-hydroxybenzoate  (cytosol)
   Genes: Oleispira_sp._MAG_04__testmultiplegenomes.RAST.CDS.3223

4. 3 octaprenyl 4 hydroxybenzoate carboxy lyase, EC 4.1.1.-
   H+ + 3-Octaprenyl-4-hydroxybenzoate -> CO2 + 2-Octaprenylphenol  (cytosol)
   Genes: Oleispira_sp._MAG_04__testmultiplegenomes.RAST.CDS.1837

5. R04987, EC 1.14.13.-
   H+ + O2 + NADPH + 2-Octaprenylphenol -> H2O + NADP+ + 2-Octaprenyl-6-hydroxyphenol  (cytosol)
   Genes: Oleispira_sp._MAG_04__testmultiplegenomes.RAST.CDS.3101

6. S adenosyl L methionine 3 all trans octaprenylbenzene 1 2 diol 2 O methyltransferase, EC 2.1.1.222
   S-Adenosyl-L-methionine + 2-Octaprenyl-6-hydroxyphenol <-> H+ + S-Adenosyl-L-homocysteine + 2-Octaprenyl-6-methoxyphenol  (cytosol)
   Genes: Oleispira_sp._MAG_04__testmultiplegenomes.RAST.CDS.2228 or Oleispira_sp._MAG_04__testmultiplegenomes.RAST.CDS.2228

7. R04989, EC 1.14.13.-
   O2 + NADPH + 2-Octaprenyl-6-methoxyphenol -> H2O + H+ + NADP+ + 2-Octaprenyl-6-methoxy-1,4-benzoquinone  (cytosol)
   Genes: Oleispira_sp._MAG_04__testmultiplegenomes.RAST.CDS.3102

8. R_rxn03397, EC 2.1.1.201
   S-Adenosyl-L-methionine + 2-Octaprenyl-6-methoxy-1,4-benzoquinone -> H+ + S-Adenosyl-L-homocysteine + 2-Octaprenyl-3-methyl-6-methoxy-1,4-benzoquinone  (cytosol)
   Genes: unknown gene

9. 2 Octaprenyl 3 methyl 6 methoxy 1 4 benzoquinone NADPH2 oxygen oxidoreductase, EC 1.14.13.-
   H+ + O2 + NADPH + 2-Octaprenyl-3-methyl-6-methoxy-1,4-benzoquinone -> H2O + NADP+ + ocmhmxbq  (cytosol)
   Genes: unknown gene

10. R05614, EC 2.1.1.64
   S-Adenosyl-L-methionine + ocmhmxbq <-> H+ + S-Adenosyl-L-homocysteine + Ubiquinone-8  (cytosol)
   Genes: Oleispira_sp._MAG_04__testmultiplegenomes.RAST.CDS.2228 or Oleispira_sp._MAG_04__testmultiplegenomes.RAST.CDS.2228

11. solanesyl diphosphate 4 hydroxybenzoate nonaprenyltransferase, EC 2.5.1.39
   4-Hydroxybenzoate + atnodp -> H+ + Diphosphate + nprnlhb  (cytosol)
   Genes: Oleispira_sp._MAG_04__testmultiplegenomes.RAST.CDS.3223

12. chorismate hydroxymutase, EC 5.4.4.2, 5.4.99.6
   Chorismate -> Isochorismate  (cytosol)
   Genes: unknown gene

13. 1R 6R 6 hydroxy 2 succinylcyclohexa 2 4 diene 1 carboxylate hydrolyase 2 succinylbenzoate forming, EC 4.2.1.113
   2-Succinyl-6-hydroxy-2,4-cyclohexadiene-1-carboxylate -> H2O + O-Succinylbenzoate  (cytosol)
   Genes: unknown gene

14. O Succinylbenzoate CoA ligase AMP forming, EC 6.2.1.26
   ATP + CoA + O-Succinylbenzoate -> H+ + Diphosphate + AMP + O-Succinylbenzoyl-CoA  (cytosol)
   Genes: unknown gene

Subsystem: Ubiquinone and other terpenoid-quinone biosynthesis